# RNA degradation - Wolbachia endosymbiont of Cruorifilaria tuberocauda
KEGG pathway wet03018
Organism: Wolbachia endosymbiont of Cruorifilaria tuberocauda (Prokaryotes > Bacteria > Alphaproteobacteria > Wolbachia)
The steps and any description are KEGG's general ones. This genome's genes are matched to them by orthology.
Class: Genetic Information Processing > Folding, sorting and degradation

[Genes]
* GOY13_02660: RNA pyrophosphohydrolase [K08311; EC 3.6.1.-]
* GOY13_02235: Rne/Rng family ribonuclease [K08300; EC 3.1.26.12]
* GOY13_00620: phosphopyruvate hydratase [K01689; EC 4.2.1.11]
* GOY13_02865: transcription termination factor Rho [K03628]
* GOY13_01145: RNase J family beta-CASP ribonuclease [K12574; EC 3.1.-.-]
* dnaK (GOY13_02230): molecular chaperone DnaK [K04043]
* groL (GOY13_01890): chaperonin GroEL [K04077; EC 5.6.1.7]
* GOY13_01590: CCA tRNA nucleotidyltransferase [K00970; EC 2.7.7.19]
